# Cardiolipin Biosynthesis CL(a-13:0/i-13:0/i-13:0/i-24:0) (SMP0045719, PW046625)

Organism: Homo sapiens
Category: Disease

## Reactions
1. NADH + Dihydroxyacetone phosphate + Hydrogen Ion => NAD + Glycerol 3-phosphate; enzyme: Glycerol-3-phosphate dehydrogenase [NAD(+)], cytoplasmic (GPD1)
2. Anteisotridecanoyl-CoA + Glycerol 3-phosphate => Coenzyme A + LPA(a-13:0/0:0); enzyme: Glycerol-3-phosphate acyltransferase 1, mitochondrial (GPAM)
3. LPA(a-13:0/0:0) + Isotridecanoyl-CoA => Coenzyme A + PA(a-13:0/i-13:0); enzyme: 1-acyl-sn-glycerol-3-phosphate acyltransferase epsilon (AGPAT5)
4. Cytidine triphosphate + PA(a-13:0/i-13:0) => CDP-DG(a-13:0/i-13:0) + Pyrophosphate; enzyme: Phosphatidate cytidylyltransferase 2 (CDS2); EC 2.7.7.41
5. CDP-DG(a-13:0/i-13:0) + Glycerol 3-phosphate => Cytidine monophosphate + PGP(a-13:0/i-13:0); enzyme: CDP-diacylglycerol--glycerol-3-phosphate 3-phosphatidyltransferase, mitochondrial (PGS1); EC 2.7.8.5
6. PGP(a-13:0/i-13:0) + Water => PG(a-13:0/i-13:0) + Phosphate; enzyme: Phosphatidylglycerophosphatase and protein-tyrosine phosphatase 1 (PTPMT1)
7. CDP-DG(i-13:0/i-24:0) + PG(a-13:0/i-13:0) => Cytidine monophosphate + CL(a-13:0/i-13:0/i-13:0/i-24:0); enzyme: Cardiolipin synthase (CRLS1)

## Linked pathways
Glycolysis via Dihydroxyacetone phosphate

## Proteins
Phosphatidate cytidylyltransferase 2 (CDS2, O95674); Cardiolipin synthase (CRLS1, Q9UJA2); CDP-diacylglycerol--glycerol-3-phosphate 3-phosphatidyltransferase, mitochondrial (PGS1, Q32NB8); Glycerol-3-phosphate acyltransferase 1, mitochondrial (GPAM, Q9HCL2); Glycerol-3-phosphate dehydrogenase [NAD(+)], cytoplasmic (GPD1, P21695); Phosphatidylglycerophosphatase and protein-tyrosine phosphatase 1 (PTPMT1, Q8WUK0); 1-acyl-sn-glycerol-3-phosphate acyltransferase epsilon (AGPAT5, Q9NUQ2)

## Metabolites
Anteisotridecanoyl-CoA; CDP-DG(a-13:0/i-13:0); CDP-DG(i-13:0/i-24:0); CL(a-13:0/i-13:0/i-13:0/i-24:0); Coenzyme A; Cytidine monophosphate; Cytidine triphosphate; Dihydroxyacetone phosphate; Glycerol 3-phosphate; Hydrogen Ion; Isotridecanoyl-CoA; LPA(a-13:0/0:0); NAD; NADH; PA(a-13:0/i-13:0); PG(a-13:0/i-13:0); PGP(a-13:0/i-13:0); Phosphate; Pyrophosphate; Water

## Summary
Cardiolipin (CL) is an important component of the inner mitochondrial membrane where it constitutes about 20% of the total lipid composition. It is essential for the optimal function of numerous enzymes that are involved in mitochondrial energy metabolism. (Wikipedia) Cardiolipin biosynthesis occurs mainly in the mitochondria, but there also exists an alternative synthesis route for CDP-diacylglycerol that takes place in the endoplasmic reticulum. This second route may supplement this pathway. All membrane-localized enzymes are coloured dark green in the image. First, dihydroxyacetone phosphate (or glycerone phosphate) from glycolysis is used by the cytosolic enzyme glycerol-3-phosphate dehydrogenase [NAD(+)] to synthesize sn-glycerol 3-phosphate. Second, the mitochondrial outer membrane enzyme glycerol-3-phosphate acyltransferase esterifies an acyl-group to the sn-1 position of sn-glycerol 3-phosphate to form 1-acyl-sn-glycerol 3-phosphate (lysophosphatidic acid or LPA). Third, the enzyme 1-acyl-sn-glycerol-3-phosphate acyltransferase converts LPA into phosphatidic acid (PA or 1,2-diacyl-sn-glycerol 3-phosphate) by esterifying an acyl-group to the sn-2 position of the glycerol backbone. PA is then transferred to the inner mitochondrial membrane to continue cardiolipin synthesis. Fourth, magnesium-dependent phosphatidate cytidylyltransferase catalyzes the conversion of PA into CDP-diacylglycerol. Fifth, CDP-diacylglycerol--glycerol-3-phosphate 3-phosphatidyltransferase synthesizes phosphatidylglycerophosphate (PGP). Sixth, phosphatidylglycerophosphatase and protein-tyrosine phosphatase dephosphorylates PGP to form phosphatidylglycerol (PG). Last, cardiolipin synthase catalyzes the synthesis of cardiolipin by transferring a phosphatidyl group from a second CDP-diacylglycerol to PG. It requires a divalent metal cation cofactor. Newly synthesized cardiolipins undergo remodeling, a process carried out by the enzyme tafazzin. A mutated tafazzin gene disrupts this post-synthetic remodeling and causes Barth syndrome (BTHS), an X-linked human disease (PMID: 16973164). BTHS patients seem to lack acyl specificity and consequently, many potential cardiolipin species can exist (PMID: 16226238).

## References
PMID 16678169, PMID 21173190, PMID 22409430, PMID 18238778, PMID 16460752, PMID 24549054, PMID 7772607, PMID 14702039, PMID 17974005